Glycolysis / Gluconeogenesis in Magnetococcus sp. (strain MC-1)
Subsystem of Path2Models BMID000000140282, a genome-scale metabolic model of Magnetococcus sp. (strain MC-1). It holds 25 reactions and 30 genes.
The model assigns no subsystems; reactions are grouped by the KEGG pathway of their KEGG reaction, so a group may be only a fragment of its pathway. Arrows are two-way because the pipeline did not curate directions.

1. D-fructose-1,6-bisphosphate D-glyceraldehyde-3-phosphate-lyase (glycerone-phosphate-forming), EC 4.1.2.13
   D-fructofuranose 1,6-bisphosphate(4-) <=> D-glyceraldehyde 3-phosphate + glycerone phosphate  (intracellular)
   Genes: Mmc1_3218

2. D-glyceraldehyde-3-phosphate:NAD+ oxidoreductase (phosphorylating), EC 1.2.1.12, 1.2.1.13, 1.2.1.59
   H(+) + NADH(2-) + 3-phosphonato-D-glyceroyl phosphate(4-) <=> D-glyceraldehyde 3-phosphate + NAD(+) + phosphate  (intracellular)
   Genes: Mmc1_0446 or Mmc1_2399 or Mmc1_2970

3. D-glyceraldehyde-3-phosphate aldose-ketose-isomerase, EC 5.3.1.1
   glycerone phosphate <=> D-glyceraldehyde 3-phosphate  (intracellular)
   Genes: Mmc1_1885

4. D-glyceraldehyde-3-phosphate:NADP+ oxidoreductase (phosphorylating), EC 1.2.1.13, 1.2.1.59
   H(+) + 3-phosphonato-D-glyceroyl phosphate(4-) + NADPH <=> NADP(+) + D-glyceraldehyde 3-phosphate + phosphate  (intracellular)
   Genes: Mmc1_0446 or Mmc1_2399 or Mmc1_2970

5. enzyme N6-(dihydrolipoyl)lysine:NAD+ oxidoreductase, EC 1.8.1.4
   H(+) + NADH(2-) + Enzyme N6-(lipoyl)lysine <=> dihydrolipoylprotein + NAD(+)  (intracellular)
   Genes: Mmc1_1453 or Mmc1_2397 or Mmc1_3245 or Mmc1_1749 or Mmc1_1750 or Mmc1_2395 or Mmc1_2396

6. acetyl-CoA:enzyme N6-(dihydrolipoyl)lysine S-acetyltransferase, EC 2.3.1.12
   dihydrolipoylprotein + acetyl-CoA(4-) <=> CoA + [Dihydrolipoyllysine-residue acetyltransferase] S-acetyldihydrolipoyllysine  (intracellular)
   Genes: Mmc1_1453 or Mmc1_2397 or Mmc1_3245

7. R03270, EC 1.2.4.1
   H(+) + [Dihydrolipoyllysine-residue acetyltransferase] S-acetyldihydrolipoyllysine + Thiamine diphosphate <=> 2-Hydroxyethyl-ThPP + Enzyme N6-(lipoyl)lysine  (intracellular)
   Genes: Mmc1_1453 or Mmc1_2397 or Mmc1_3245

8. pyruvate:thiamin diphosphate acetaldehydetransferase (decarboxylating), EC 1.2.4.1, 2.2.1.6, 4.1.1.1
   H(+) + H(+) + pyruvate + Thiamine diphosphate <=> CO(2) + 2-Hydroxyethyl-ThPP  (intracellular)
   Genes: Mmc1_0898 or Mmc1_0899 or Mmc1_1453 or Mmc1_2397 or Mmc1_3245

9. ATP:oxaloacetate carboxy-lyase (transphosphorylating;phosphoenolpyruvate-forming), EC 4.1.1.49
   CO(2) + ADP + phosphoenolpyruvate <=> ATP + oxaloacetate  (intracellular)
   Genes: Mmc1_0369

10. GTP:oxaloacetate carboxy-lyase (adding GTP;phosphoenolpyruvate-forming), EC 4.1.1.32
   H(+) + oxaloacetate + GTP <=> CO(2) + GDP(2-) + phosphoenolpyruvate  (intracellular)
   Genes: Mmc1_0369

11. pyruvate:ferredoxin 2-oxidoreductase (CoA-acetylating), EC 1.2.7.-, 1.2.7.1
   H(+) + CO(2) + reduced ferredoxin + acetyl-CoA(4-) <=> CoA + oxidized ferredoxin + pyruvate  (intracellular)
   Genes: Mmc1_1453 or Mmc1_2397 or Mmc1_3245 or Mmc1_1741

12. ATP:pyruvate 2-O-phosphotransferase, EC 2.7.1.40
   pyruvate + ATP <=> H(+) + ADP + phosphoenolpyruvate  (intracellular)
   Genes: Mmc1_0728 or Mmc1_1432 or Mmc1_2992

13. 2-phospho-D-glycerate hydro-lyase (phosphoenolpyruvate-forming), EC 4.2.1.11
   H2O + phosphoenolpyruvate <=> 2-phospho-D-glycerate  (intracellular)
   Genes: Mmc1_1562

14. 2-Phospho-D-glycerate 2,3-phosphomutase, EC 5.4.2.1, 5.4.2.4
   3-phospho-D-glycerate <=> 2-phospho-D-glycerate  (intracellular)
   Genes: Mmc1_0703 or Mmc1_0814 or Mmc1_3511

15. ITP:oxaloacetate carboxy-lyase (adding ITP; phosphoenolpyruvate-forming), EC 4.1.1.32, 4.1.1.49
   H(+) + CO(2) + phosphoenolpyruvate + IDP <=> ITP(3-) + oxaloacetate  (intracellular)
   Genes: Mmc1_0369

16. ATP:D-fructose-6-phosphate 1-phosphotransferase, EC 2.7.1.11
   H(+) + D-fructofuranose 1,6-bisphosphate(4-) + ADP <=> ATP + beta-D-fructofuranose 6-phosphate(2-)  (intracellular)
   Genes: Mmc1_1917 or Mmc1_3024

17. alpha-D-Glucose 6-phosphate ketol-isomerase, EC 5.3.1.9
   beta-D-fructofuranose 6-phosphate(2-) <=> alpha-D-glucose 6-phosphate(2-)  (intracellular)
   Genes: Mmc1_1935

18. alpha-D-Glucose 1-phosphate 1,6-phosphomutase, EC 5.4.2.10, 5.4.2.2, 5.4.2.5, 5.4.2.6, 5.4.2.8
   alpha-D-glucose 6-phosphate(2-) <=> alpha-D-glucose 1-phosphate(2-)  (intracellular)
   Genes: Mmc1_0332 or Mmc1_3433

19. alpha-D-Glucose 6-phosphate ketol-isomerase, EC 5.1.3.15, 5.3.1.9
   alpha-D-glucose 6-phosphate(2-) <=> beta-D-glucose 6-phosphate(2-)  (intracellular)
   Genes: Mmc1_1935

20. D-glucose-6-phosphate aldose-ketose-isomerase, EC 5.3.1.9
   beta-D-fructofuranose 6-phosphate(2-) <=> beta-D-glucose 6-phosphate(2-)  (intracellular)
   Genes: Mmc1_1935

21. D-Fructose-1,6-bisphosphate 1-phosphohydrolase, EC 3.1.3.11
   H2O + D-fructofuranose 1,6-bisphosphate(4-) <=> beta-D-fructofuranose 6-phosphate(2-) + phosphate  (intracellular)
   Genes: Mmc1_1917 or Mmc1_3024

22. ADP:D-fructose-6-phosphate 1-phosphotransferase, EC 2.7.1.146
   H(+) + AMP + D-fructofuranose 1,6-bisphosphate(4-) <=> ADP + beta-D-fructofuranose 6-phosphate(2-)  (intracellular)
   Genes: Mmc1_1917 or Mmc1_3024

23. ATP:3-phospho-D-glycerate 1-phosphotransferase, EC 2.7.2.3
   3-phosphonato-D-glyceroyl phosphate(4-) + ADP <=> 3-phospho-D-glycerate + ATP  (intracellular)
   Genes: Mmc1_1886

24. Acetate:CoA ligase (AMP-forming), EC 6.2.1.1
   diphosphate(3-) + AMP + acetyl-CoA(4-) <=> CoA + acetate + ATP  (intracellular)
   Genes: Mmc1_0598

25. Acetate:CoA ligase (ADP-forming), EC 6.2.1.13
   CoA + acetate + ATP <=> acetyl-CoA(4-) + ADP + phosphate  (intracellular)
   Genes: Mmc1_0598